Fatty acid elongation in an organism or community that the file does not name
Subsystem of 322159.8.PATRIC.KEGGprot.bhi (csbl/cdifficile_diet_interactions), a genome-scale metabolic model of an organism or community that the file does not name. It holds 8 reactions and 2 genes.
The model file names no subsystems; reactions are grouped by the subsystem or pathway that their identifiers have in BiGG, VMH, KEGG or MetaCyc, so a group may be only a fragment of its pathway.
The model names genes by KEGG entries, such as rst:ATY39_10555. These are probably homologs, not this organism's own genes.

1. Palmitoyl-Coa Deacylase (rxn20503_c), EC 3.1.2.2, 3.1.2.22
   Palmitoyl-CoA + H2O => Palmitate + CoA + H+  (cytosol)
   Genes: rst:ATY39_10555

2. Enoyl-Coa Hydratase (C8:0) (rxn34729_c), EC 4.2.1.17, 4.2.1.74
   (S)-Hydroxyoctanoyl-CoA <=> (2E)-Octenoyl-CoA + H2O  (cytosol)
   Genes: dex:HWD60_13890

3. Enoyl-Coa Hydratase (C6:0) (rxn34728_c), EC 4.2.1.-, 4.2.1.17, 4.2.1.74
   (S)-Hydroxyhexanoyl-CoA <=> (2E)-Hexenoyl-CoA + H2O  (cytosol)
   Genes: dex:HWD60_13890

4. Enoyl-Coa Hydratase (C14:0) (rxn34732_c), EC 4.2.1.17, 4.2.1.74
   (S)-3-Hydroxytetradecanoyl-CoA <=> (2E)-Tetradecenoyl-CoA + H2O  (cytosol)
   Genes: dex:HWD60_13890

5. Enoyl-Coa Hydratase (C12:0) (rxn34731_c), EC 4.2.1.17, 4.2.1.74
   (S)-3-Hydroxydodecanoyl-CoA <=> (2E)-Dodecenoyl-CoA + H2O  (cytosol)
   Genes: dex:HWD60_13890

6. Enoyl-Coa Hydratase (C10:0) (rxn34730_c), EC 4.2.1.17, 4.2.1.74
   (S)-Hydroxydecanoyl-CoA <=> (2E)-Decenoyl-CoA + H2O  (cytosol)
   Genes: dex:HWD60_13890

7. (3S)-3-Hydroxyacyl-CoA hydro-lyase (rxn06216_c), EC 4.2.1.-, 4.2.1.134, 4.2.1.17
   (S)-3-Hydroxyacyl-CoA <=> trans-2-Enoyl-CoA + H2O  (cytosol)
   Genes: dex:HWD60_13890

8. Enoyl-Coa Hydratase (C16:0) (rxn34733_c), EC 4.2.1.17, 4.2.1.74
   (S)-3-Hydroxyhexadecanoyl-CoA <=> (2E)-Hexadecenoyl-CoA + H2O  (cytosol)
   Genes: dex:HWD60_13890